Phosphonate and phosphinate metabolism - Burkholderia sp. CCGE1001
KEGG pathway bug00440
Organism: Burkholderia sp. CCGE1001 (Prokaryotes > Bacteria > Betaproteobacteria > Burkholderia)
Derived from the reference map by orthology, which does not show that the pathway is active here.
Class: Metabolism > Metabolism of other amino acids

Reactions
  Phosphoenolpyruvate <=> 3-Phosphonopyruvate (R00661, EC 5.4.2.9). Catalysed by phosphoenolpyruvate phosphomutase: BC1001_5203.
  3-Phosphonopyruvate => Phosphonoacetaldehyde. 3-Phosphonopyruvate <=> Phosphonoacetaldehyde + CO2 (R04053, EC 4.1.1.82). Catalysed by phosphonopyruvate decarboxylase: BC1001_5204.
  Phosphonoacetaldehyde => Acetaldehyde. Phosphonoacetaldehyde + H2O <=> Acetaldehyde + Orthophosphate (R00747, EC 3.11.1.1). Catalysed by phosphonoacetaldehyde hydrolase: BC1001_1573.
  Phosphonoacetaldehyde => Phosphonoacetate. Phosphonoacetaldehyde + NAD+ + H2O <=> Phosphonoacetate + NADH + H+ (R04251, EC 1.2.1.-). Catalysed by phosphonoacetaldehyde dehydrogenase: BC1001_5540.
  Phosphonoacetate => Acetate. Phosphonoacetate + H2O <=> Acetate + Orthophosphate (R00318, EC 3.11.1.2). Catalysed by phosphonoacetate hydrolase: BC1001_5539.
  2-Aminoethylphosphonate => Phosphonoacetaldehyde. 2-Aminoethylphosphonate + Pyruvate <=> Phosphonoacetaldehyde + L-Alanine (R04152, EC 2.6.1.37). Catalysed by 2-aminoethylphosphonate-pyruvate transaminase: BC1001_1572, BC1001_5205, phnW (BC1001_PA6461).
